One subsystem of Lactobacillus plantarum strain Nizo2757 (Tjmoutinho/Lactobacillus), a genome-scale metabolic model of Lactiplantibacillus plantarum: 3 reactions and 1 gene.
The model file names no subsystems; reactions are grouped by the subsystem or pathway that their identifiers have in BiGG, VMH, KEGG or MetaCyc, so a group may be only a fragment of its pathway.

reaction | equation | compartment | EC | gene rule | PMID
rxn07875 | H2O + NAD + Geranial ⇌ NADH + 2 H+ + Geranic acid | cytosol | 1.2.1.-, 1.2.1.86 | 1590_._211_._peg_._848 | -
rxn07876 | H2O + NAD + (R)-(+)-Citronellal ⇌ NADH + 2 H+ + Citronellate | cytosol | 1.2.1.- | 1590_._211_._peg_._848 | -
rxn07885 | H2O + NAD + (S)-(-)-Citronellal ⇌ NADH + 2 H+ + Citronellate | cytosol | 1.2.1.- | 1590_._211_._peg_._848 | -

Subsystem: Geraniol degradation